HB (cumbof/muODE): toxoflavin biosynthesis
Organism: an organism or community that the file does not name
5 reactions and 2 genes.

1. GTP 7,8-8,9-dihydrolase (diphosphate-forming) (rxn00300_c0), EC 3.5.4.25
   3 H2O + GTP => PPi + 3 H+ + Formate + 2,5-Diamino-6-(5'-phosphoribosylamino)-4-pyrimidineone  (cytosol)
   Genes: DS996850_1_45

2. 2,5-Diamino-6-hydroxy-4-(5-phosphoribosylamino)-pyrimidine 2-aminohydrolase (rxn02475_c0), EC 3.5.4.26
   H2O + H+ + 2,5-Diamino-6-(5'-phosphoribosylamino)-4-pyrimidineone => NH3 + 5-Amino-6--5-phosphoribosylaminouracil  (cytosol)
   Genes: DS996850_1_47

3. 5-amino-6-(5-phosphoribitylamino)uracil:NADP+ 1'-oxidoreductase (rxn02474_c0), EC 1.1.1.193
   NADP + 5-Amino-6--5-phosphoribitylaminouracil <=> H+ + NADPH + 5-Amino-6--5-phosphoribosylaminouracil  (cytosol)
   Genes: DS996850_1_47

4. 2,5-diamino-6-ribitylamino-4(3H)-pyrimidinone 5'-phosphate deaminase (rxn10506_c0), EC 3.5.4.26
   H2O + H+ + 2,5-diamino-6-ribitylamino-4(3H)-pyrimidinone 5'-phosphate => NH3 + 5-Amino-6--5-phosphoribitylaminouracil  (cytosol)
   Genes: DS996850_1_47

5. pyrimidine phosphatase (rxn05039_c0), EC 3.1.3.104
   H2O + 5-Amino-6--5-phosphoribitylaminouracil => Phosphate + 4--1-D-Ribitylamino-5-aminouracil  (cytosol)

Genes: DS996850_1_45, DS996850_1_47